Glycosphingolipid metabolism in Homo sapiens
Subsystem of blankName (saracardoso/Metabolic_Models), a genome-scale metabolic model of Homo sapiens. It holds 21 reactions and 78 genes.

- glucosylceramide pool + H2O → ceramide pool + glucose in the lysosome. MAR00787 (EC 3.2.1.45), encoded by GBA1 or SAPCD1. Closed in the default model.
- dehydroepiandrosterone sulfate + H2O → dehydroepiandrosterone + H+ + sulfate in the cytosol. MAR00794 (EC 3.1.6.2), encoded by STS. Closed in the default model.
- H2O + SM pool → ceramide pool + H+ + phosphocholine in the lysosome. MAR00797 (EC 3.1.4.12), encoded by SMPD3 or SMPD2 or SMPD4 or SMPD1 or ENPP7. Closed in the default model.
- globoside + H2O → globotriaosylceramide + N-acetylgalactosamine in the lysosome. MAR00808 (EC 3.2.1.52), encoded by HEXB or HEXD or HEXA.
- globotriaosylceramide + H2O → galactose + LacCer pool in the lysosome. MAR00804 (EC 3.2.1.52), encoded by HEXB or HEXD or HEXA. Closed in the default model.
- GM1 + H2O → galactose + GM2 in the lysosome. MAR00832 (EC 3.2.1.23), encoded by LCT and GLB1L and GLB1 and TMPPE.
- GM2 + GM2A → GM2A-GM2 in the lysosome. MAR00835, encoded by GM2A. Closed in the default model.
- GM2A-GM2 + H2O → GM2A + GM3 + N-acetylgalactosamine in the lysosome. MAR00836 (EC 3.2.1.52), encoded by HEXB or HEXD or HEXA. Closed in the default model.
- GM3 + H2O → LacCer pool + N-acetylneuraminate in the lysosome. MAR00826 (EC 3.2.1.18), encoded by NEU2 or NEU3 or NEU4 or NEU1.
- H2O + psychosine → galactose + sphingosine in the lysosome. MAR00914 (EC 3.2.1.46), encoded by GALC. PMID 8281145.
- ceramide pool + UDP-galactose → D-galactosyl-N-acylsphingosine + H+ + UDP in the cytosol. MAR00919 (EC 2.4.1.45), encoded by UGT8. PMID 9125199, 423891, 423891, 423891, 9125199, 9125199.
- D-galactosyl-N-acylsphingosine + UDP-galactose → digalactosylceramide + H+ + UDP in the cytosol. MAR00924 (EC 2.4.1.-), encoded by GLT8D1 or B4GALT7 or PIGV or PIGB or POMGNT1 or B4GALT1 or UGGT2 or GALNTL5 or GALNT7 or B4GALT2 or A4GNT or B4GALT6 or PIGZ or GLT8D2 or B4GALT4 or GCNT7 or STT3A or UGGT1 or B4GALNT3 or PIGM or OGT or GBGT1 or B3GNT7 or B4GALT5 or B4GALT3 or B3GALT2 or B3GALNT2 or POGLUT1 or STT3B or B4GALNT2 or MGAT5B or B3GNT2 or B3GALT1 or FUT9 or POFUT3 or QTGAL or B3GNT4 or B3GNT5 or B3GNT8 or B3GNT3 or FUT7 or B4GALNT4 or B3GALT5 or B3GLCT or ALG1L1P or FUT4 or POFUT4 or B3GNT6 or GLT6D1 or MGAT4D or B3GNT9 or ALG1L2. PMID 7930586, 7930586, 7930586. Closed in the default model.
- ceramide pool + UDP-galactose → D-galactosyl-N-acylsphingosine + H+ + UDP in the Golgi apparatus. MAR00920 (EC 2.4.1.45), encoded by UGT8. PMID 9125199, 423891, 423891, 423891, 9125199, 9125199. Closed in the default model.
- D-galactosyl-N-acylsphingosine + UDP-galactose → digalactosylceramide + H+ + UDP in the Golgi apparatus. MAR00925 (EC 2.4.1.-), encoded by GLT8D1 or B4GALT7 or PIGV or PIGB or POMGNT1 or B4GALT1 or UGGT2 or GALNTL5 or GALNT7 or B4GALT2 or A4GNT or B4GALT6 or PIGZ or GLT8D2 or B4GALT4 or GCNT7 or STT3A or UGGT1 or B4GALNT3 or PIGM or OGT or GBGT1 or B3GNT7 or B4GALT5 or B4GALT3 or B3GALT2 or B3GALNT2 or POGLUT1 or STT3B or B4GALNT2 or MGAT5B or B3GNT2 or B3GALT1 or FUT9 or POFUT3 or QTGAL or B3GNT4 or B3GNT5 or B3GNT8 or B3GNT3 or FUT7 or B4GALNT4 or B3GALT5 or B3GLCT or ALG1L1P or FUT4 or POFUT4 or B3GNT6 or GLT6D1 or MGAT4D or B3GNT9 or ALG1L2. PMID 7930586, 7930586, 7930586. Closed in the default model.
- ceramide pool + UDP-galactose → D-galactosyl-N-acylsphingosine + H+ + UDP in the endoplasmic reticulum. MAR00921 (EC 2.4.1.45), encoded by UGT8. PMID 9125199, 423891, 423891, 423891, 9125199, 9125199. Closed in the default model.
- glucosylceramide pool + UDP-galactose → H+ + LacCer pool + UDP in the cytosol. MAR00926 (EC 2.4.1.-), encoded by GLT8D1 or B4GALT7 or PIGV or PIGB or POMGNT1 or B4GALT1 or UGGT2 or GALNTL5 or GALNT7 or B4GALT2 or A4GNT or B4GALT6 or PIGZ or GLT8D2 or B4GALT4 or GCNT7 or STT3A or UGGT1 or B4GALNT3 or PIGM or OGT or GBGT1 or B3GNT7 or B4GALT5 or B4GALT3 or B3GALT2 or B3GALNT2 or POGLUT1 or STT3B or B4GALNT2 or MGAT5B or B3GNT2 or B3GALT1 or FUT9 or POFUT3 or QTGAL or B3GNT4 or B3GNT5 or B3GNT8 or B3GNT3 or FUT7 or B4GALNT4 or B3GALT5 or B3GLCT or ALG1L1P or FUT4 or POFUT4 or B3GNT6 or GLT6D1 or MGAT4D or B3GNT9 or ALG1L2. PMID 11172001, 11172001, 11172001. Closed in the default model.
- UDP-galactose + ceramide pool → H+ + UDP + D-galactosyl-N-acylsphingosine in the extracellular. N-Acylsphingosine Galactosyltransferase (EC 2.4.1.47), no gene assigned. PMID 423891, 9125199. Closed in the default model.
- UDP-galactose + ceramide pool → H+ + UDP + D-galactosyl-N-acylsphingosine in the nucleus. N-Acylsphingosine Galactosyltransferase (EC 2.4.1.47), no gene assigned. PMID 423891, 9125199. Closed in the default model.
- H2O + sulfatide → D-galactosyl-N-acylsphingosine + H+ + sulfate in the lysosome. MAR00790 (EC 3.1.6.8), encoded by ARSD or ARSA or ARSL. Closed in the default model.
- D-galactosyl-N-acylsphingosine + PAPS → H+ + PAP + sulfatide in the lysosome. MAR00792 (EC 2.8.2.11), encoded by GAL3ST1. Closed in the default model.
- D-galactosyl-N-acylsphingosine + H2O → ceramide pool + glucose in the lysosome. MAR00793 (EC 3.2.1.46), encoded by GALC.

Genes: GBA1, SAPCD1, ARSD, ARSA, ARSL, GAL3ST1, GALC, STS, SMPD3, SMPD2, SMPD4, SMPD1, ENPP7, HEXB, HEXD, HEXA, NEU2, NEU3, NEU4, NEU1, LCT, GLB1L, GLB1, TMPPE, GM2A, UGT8, GLT8D1, B4GALT7, PIGV, PIGB, POMGNT1, B4GALT1, UGGT2, GALNTL5, GALNT7, B4GALT2, A4GNT, B4GALT6, PIGZ, GLT8D2, B4GALT4, GCNT7, STT3A, UGGT1, B4GALNT3, PIGM, OGT, GBGT1, B3GNT7, B4GALT5, B4GALT3, B3GALT2, B3GALNT2, POGLUT1, STT3B, B4GALNT2, MGAT5B, B3GNT2, B3GALT1, FUT9, POFUT3, QTGAL, B3GNT4, B3GNT5, B3GNT8, B3GNT3, FUT7, B4GALNT4, B3GALT5, B3GLCT, ALG1L1P, FUT4, POFUT4, B3GNT6, GLT6D1, MGAT4D, B3GNT9, ALG1L2